Valine, leucine and isoleucine biosynthesis in Campylobacter jejuni subsp. jejuni
Subsystem of 32022.895 (emmamglass/PATHGENN), a genome-scale metabolic model of Campylobacter jejuni subsp. jejuni. It holds 16 reactions and 9 genes.
The model file names no subsystems; reactions are grouped by the subsystem or pathway that their identifiers have in BiGG, VMH, KEGG or MetaCyc, so a group may be only a fragment of its pathway.
Gene identifiers with a prefix, such as cjj:CJJ81176_0015, appear to be sequence matches in KEGG and can belong to other species.

1. Isopropylmalate Isomerase (rxn33015_c), EC 4.2.1.33
   3-Isopropylmalate ⇌ 2-Isopropylmaleate + H2O  (cytosol)
   Genes: cje:Cj1716c or cjj:CJJ81176_0015

2. Isopropylmalate Isomerase (rxn27543_c), EC 4.2.1.33
   2-Isopropylmalate ⇌ H2O + 2-Isopropylmaleate  (cytosol)
   Genes: cje:Cj1716c or cjj:CJJ81176_0015

3. (R)-2-Methylmalate Hydro-Lyase (rxn32196_c), EC 4.2.1.35
   D-Citramalate ⇌ H2O + Citraconate  (cytosol)
   Genes: cje:Cj1716c or cjj:CJJ81176_0015

4. 2-methylmaleate hydratase (rxn33387_c)
   Citraconate + H2O ⇌ D-erythro-3-Methylmalate  (cytosol)
   Genes: cje:Cj1716c or cjj:CJJ81176_0015

5. (2R,3S)-3-methylmalate:NAD+ oxidoreductase (rxn32091_c), EC 1.1.1.85
   NAD + D-erythro-3-Methylmalate → NADH + CO2 + 2-Oxobutyrate  (cytosol)
   Genes: cji:CJSA_1627

6. Acetolactate Synthase (rxn27667_c), EC 2.2.1.6
   Pyruvate + H+ + 2-Oxobutyrate ⇌ CO2 + 2-Aceto-2-hydroxybutanoate  (cytosol)
   Genes: cje:Cj0575 or cje:Cj0574

7. (S)-2-Aceto-2-hydroxybutanoate:NADP+ oxidoreductase (isomerizing) (rxn32798_c), EC 1.1.1.86, 5.4.99.3
   2-Aceto-2-hydroxybutanoate ⇌ (R)-3-Hydroxy-3-methyl-2-oxopentanoate  (cytosol)
   Genes: cjj:CJJ81176_0660

8. (R)-2,3-Dihydroxy-3-methylpentanoate:NADP+ oxidoreductase (rxn31982_c), EC 1.1.1.86
   2,3-Dihydroxy-3-methylvalerate + NADP ⇌ NADPH + H+ + (R)-3-Hydroxy-3-methyl-2-oxopentanoate  (cytosol)
   Genes: cjj:CJJ81176_0660

9. (S)-2-acetolactate pyruvate-lyase (carboxylating) (rxn30334_c), EC 2.2.1.6, 4.1.3.18
   2 Pyruvate + H+ → CO2 + (2S)-2-hydroxy-2-methyl-3-oxobutanoate  (cytosol)
   Genes: cje:Cj0575 or cje:Cj0574

10. (R)-2,3-Dihydroxy-3-methylbutanoate:NADP+ oxidoreductase (isomerizing) (rxn35351_c), EC 1.1.1.86
   NADPH + H+ + (2S)-2-hydroxy-2-methyl-3-oxobutanoate ⇌ (2R)-2,3-dihydroxy-3-methylbutanoate + NADP  (cytosol)
   Genes: cjj:CJJ81176_0660

11. (R)-2,3-Dihydroxy-3-methylbutanoate hydro-lyase (rxn35527_c), EC 4.2.1.9
   (2R)-2,3-dihydroxy-3-methylbutanoate → H2O + 3-Methyl-2-oxobutanoate  (cytosol)
   Genes: cji:CJSA_0013

12. 2-Isopropylmalate Synthase (rxn30151_c), EC 2.3.3.13, 4.1.3.12
   3-Methyl-2-oxobutanoate + H2O + Acetyl-CoA → CoA + H+ + 2-Isopropylmalate  (cytosol)
   Genes: cji:CJSA_1628 or cjq:UC78_0528

13. (S)-2-Acetolactate methylmutase (rxn32500_c), EC 1.1.1.86, 5.4.99.3
   (2S)-2-hydroxy-2-methyl-3-oxobutanoate ⇌ 2-Oxo-3-hydroxyisovalerate  (cytosol)
   Genes: cjj:CJJ81176_0660

14. (R)-2,3-Dihydroxy-3-methylbutanoate:NADP+ oxidoreductase (rxn31783_c), EC 1.1.1.86
   NADP + 2,3-Dihydroxy-isovalerate ⇌ NADPH + H+ + 2-Oxo-3-hydroxyisovalerate  (cytosol)
   Genes: cjj:CJJ81176_0660

15. Dihydroxy-Acid Dehydratase (rxn27818_c), EC 4.2.1.9
   2,3-Dihydroxy-3-methylvalerate → H2O + 3MOP  (cytosol)
   Genes: cji:CJSA_0013

16. (2R,3S)-3-isopropylmalate:NAD+ oxidoreductase (rxn37956_c), EC 1.1.1.85
   NAD + 3-Isopropylmalate ⇌ 2-isopropyl-3-oxosuccinate + NADH + H+  (cytosol)
   Genes: cji:CJSA_1627

Genes: cje:Cj1716c, cjj:CJJ81176_0015, cji:CJSA_1628, cjq:UC78_0528, cje:Cj0575, cje:Cj0574, cjj:CJJ81176_0660, cji:CJSA_0013, cji:CJSA_1627